One subsystem of The Consensus Genome-Scale Metabolic Model of Yeast (hongzhonglu/digital_cell_course), a genome-scale metabolic model of Saccharomyces cerevisiae S288C: 5 reactions and 1 gene.

1. lignoceric acid transport, ER membrane-ER
   lignoceric acid [endoplasmic reticulum membrane] <-> lignoceric acid [endoplasmic reticulum]

2. cerotic acid transport, ER membrane-ER
   cerotic acid [endoplasmic reticulum membrane] <-> cerotic acid [endoplasmic reticulum]

3. ergosterol transport, ER-ER membrane
   ergosterol [endoplasmic reticulum] <-> ergosterol [endoplasmic reticulum membrane]

4. phosphate transport, ER-ER membrane
   phosphate [endoplasmic reticulum] -> phosphate [endoplasmic reticulum membrane]

5. Probable ATP-dependent permease
   cholesterol [endoplasmic reticulum] <-> cholesterol [endoplasmic reticulum membrane]
   Genes: ADP1 [YCR011C]
   Note: added after new annotation (PR #142)

Subsystem: Transport [erm, er]